AGORA2 Bacillus cereus AND1407, a genome-scale metabolic model of Bacillus cereus AND1407: subsystems with one or two reactions

Polycyclic aromatic hydrocarbon degradation
1. Salicylate hydroxylase (EC 1.14.13.1)
   1-Hydroxy-2-naphthoate + 2 H+ + NADH + O2 → 1,2-Naphthalenediol + CO2 + H2O + NAD+  (cytosol)
   Genes: IC5_RS06075 or IC5_RS27770
2. salicylate,NADH:oxygen oxidoreductase (1-hydroxylating, decarboxylating), EC 1.14.13.1
   H+ + NADH + O2 + Salicylic acid, o-Hydroxybenzoic acid → Catechol + CO2 + H2O + NAD+  (cytosol)
   Genes: IC5_RS27770 or IC5_RS06075

D-Arginine and D-ornithine metabolism
1. D-Arginine:2-oxoglutarate aminotransferase
   2-Oxocarboxylate + D-arginine ⇌ 5-Guanidino-2-oxopentanoate + D-Amino acid + H+  (cytosol)
   Genes: WP_000648392.1 or WP_000312961.1
2. D-Ornithine:2-oxoglutarate aminotransferase
   2-Oxocarboxylate + D-ornithinium(1+) ⇌ 5-amino-2-oxopentanoic acid + D-Amino acid + H+  (cytosol)
   Genes: WP_000648392.1 or WP_000312961.1

Toluene degradation
1. (3S)-3-Hydroxyacyl-CoA:NAD+ oxidoreductase
   (Hydroxymethylphenyl)succinyl-CoA + NAD+ ⇌ Benzoylsuccinyl-CoA + H+ + NADH  (cytosol)
   Genes: WP_000486346.1 or IC5_RS22495
2. 4-Carboxymethyl-4-methylbut-2-en-1,4-olide methylmutase
   4-Methylmuconolactone ⇌ 3-Methylmuconolactone  (cytosol)
   Genes: WP_000839367.1

Carbon fixation pathways in prokaryotes
1. 3-Hydroxypropionyl-CoA hydro-lyase
   3-hydroxypropanoyl-CoA(4-) ⇌ H2O + acryloyl-CoA(4-)  (cytosol)
   Genes: WP_000454172.1 or WP_000025005.1 or IC5_RS12935 or WP_000914178.1 or WP_000911290.1
2. 3-Hydroxypropionyl-CoA Synthatase
   3-hydroxypropanoyl-CoA(4-) + ADP + phosphate ⇌ 3-hydroxypropionate + ATP + CoA  (cytosol)
   Genes: WP_000134902.1 or IC5_RS06780

Glycine, serine and threonine metabolism
1. 2-Aminobut-2-enoate aminohydrolase (spontaneous)
   2-Aminobut-2-enoate + H2O ⇌ 2-Oxobutanoate + Ammonium  (cytosol)
   Genes: WP_001046588.1

Tropane, piperidine and pyridine alkaloid biosynthesis
1. acetyl-CoA:pseudotropine O-acetyltransferase
   Acetyl-CoA + Pseudotropine ⇌ Acetylpseudotropine + CoA  (cytosol)
   Genes: IC5_RS15425 or WP_000763079.1
2. acyl-CoA:pseudotropine O-acyltransferase
   Acyl coenzyme A + Pseudotropine ⇌ CoA + H+ + O-Acylpseudotropine  (cytosol)
   Genes: IC5_RS15425 or WP_000763079.1

Phosphonate and phosphinate metabolism
1. 2 aminoethylphosphonate pyruvate transaminase, EC 2.6.1.37
   (2-Aminoethyl)phosphonate + Pyruvate → L-alanine + Phosphonoacetaldehyde  (cytosol)
   Genes: IC5_RS02345

Indole alkaloid biosynthesis
1. 17-O-acetylnorajmaline:NADP+ oxidoreductase
   17-O-Acetylnorajmaline + NADP+ ⇌ 1,2-Dihydrovomilenine + 2 H+ + NADPH  (cytosol)
   Genes: WP_000283343.1 or WP_000282598.1

Atrazine degradation
1. biuret amidohydrolase
   Biuret + H2O ⇌ Allophanate + Ammonium  (cytosol)
   Genes: WP_000279468.1 or WP_000957059.1 or IC5_RS16460 or IC5_RS17010
2. Biuret amidohydrolase
   Biuret + H2O + H+ ⇌ CO2 + Ammonium + Urea  (cytosol)
   Genes: IC5_RS16460 or IC5_RS17010 or WP_000957059.1 or WP_000279468.1

C5-branched dibasic acid metabolism
1. (3S)-citryl-CoA oxaloacetate-lyase (acetyl-CoA-forming)
   (3S)-Citryl-CoA ⇌ Acetyl-CoA + H+ + Oxaloacetate  (cytosol)
   Genes: IC5_RS19705

Oxidative phosphorylation
1. Cytochrome Cbb3 oxidase (Ubiquinol), EC 1.10.3.10
   4 H+ [cytosol] + 0.5 O2 [cytosol] + Ubiquinol-8 [cytosol] → H2O [cytosol] + 4 H+ [extracellular space] + Ubiquinone-8 [cytosol]
   Genes: 1053166.3.3360_5.peg or 1053166.3.3361_6.peg or 1053166.3.3362_7.peg or 1053166.3.3363_8.peg
2. Inorganic Diphosphatase, EC 3.6.1.1
   H2O + Diphosphate → H+ + 2 phosphate  (cytosol)
   Genes: (WP_000416843.1 or IC5_RS08780) or WP_000067038.1

Nicotine degradation
1. 2,3-Dimethylmalate pyruvate-lyase
   2,3-Dimethylmalate ⇌ Propionate + Pyruvate  (cytosol)
   Genes: WP_000963880.1

tRNA Charging
1. glutamyl-tRNA reductase, EC 1.2.1.70
   L-Glutamyl-tRNA(Glu) + H+ + NADPH → L-Glutamate 1-semialdehyde + NADP+ + tRNA (Glu)  (cytosol)
   Genes: WP_000547852.1 or IC5_RS13180
2. Glutamyl-tRNA synthetase, EC 6.1.1.17
   ATP + L-glutamate + tRNA (Glu) → AMP + L-Glutamyl-tRNA(Glu) + Diphosphate  (cytosol)
   Genes: IC5_RS27085

Glycosphingolipid metabolism
1. Beta-Galactosidase, EC 3.2.1.23
   gibberellin A1(1-) + H2O → GA2 + D-Galactose  (cytosol)
   Genes: IC5_RS28420 or IC5_RS07805 or IC5_RS28495

Arachidonic acid metabolism
1. Glutathione Peroxidase, EC 1.11.1.9
   5(S)-HPETE(1-) + 2 Reduced glutathione → 5(S)-HETE + Oxidized glutathione + H2O  (cytosol)
   Genes: WP_000158181.1

Biosynthesis of siderophore group nonribosomal peptides
1. isochorismatase, EC 3.3.2.1
   H2O + Isochorismate → 2,3-Dihydro-2,3-dihydroxybenzoate + Pyruvate  (cytosol)
   Genes: WP_000844889.1 or WP_001007245.1 or WP_000589748.1 or WP_014297874.1 or IC5_RS03660 or WP_000816774.1 or IC5_RS09415 or IC5_RS14605 or WP_000806351.1 or WP_000798731.1 or WP_001064625.1 or IC5_RS24115 or IC5_RS24350
2. Isochorismate pyruvate-lyase (salicylate-forming), EC 4.1.99.-
   Isochorismate → Pyruvate + Salicylic acid, o-Hydroxybenzoic acid  (cytosol)
   Genes: IC5_RS15160 or WP_000802117.1

Taurine and hypotaurine metabolism
1. 3-Sulfoalanine Carboxy-Lyase, EC 4.1.1.15, 4.1.1.29
   L-cysteate(1-) + H+ → CO2 + Taurine  (cytosol)
   Genes: WP_001075282.1 or WP_000084882.1 or IC5_RS16525
2. L-arginine:taurine amidinotransferase
   L-arginine + Taurine ⇌ Ornithine + Taurocyamine  (cytosol)
   Genes: IC5_RS19390 or WP_000667661.1 or IC5_RS25405

Histone phosphorylation
1. [Protein]-L-serine epimerase
   Protein serine ⇌ [Protein]-D-serine  (cytosol)
   Genes: WP_000109651.1 or IC5_RS00090 or IC5_RS13080 or WP_000773996.1
2. ATP:protein-L-histidine N(pi)-phosphotransferase
   ATP + Protein histidine → ADP + H+ + Protein N-pros-phosphohistidine  (cytosol)
   Genes: IC5_RS12345 or WP_000034576.1

Limonene and pinene degradation
1. cis-2-Methyl-5-isopropylhexa-2,5-dienal dehydrogenase
   cis-2-Methyl-5-isopropylhexa-2,5-dienal + H2O + NAD+ ⇌ cis-2-Methyl-5-isopropylhexa-2,5-dienoic acid + 2 H+ + NADH  (cytosol)
   Genes: IC5_RS07145 or WP_000414848.1 or IC5_RS17345 or WP_001290627.1
2. trans-2-Methyl-5-isopropylhexa-2,5-dienal dehydrogenase
   H2O + NAD+ + trans-2-Methyl-5-isopropylhexa-2,5-dienal ⇌ 2 H+ + NADH + trans-2-Methyl-5-isopropylhexa-2,5-dienoic acid  (cytosol)
   Genes: WP_001290627.1 or WP_000414848.1 or IC5_RS07145 or IC5_RS17345

Primary amine metabolism
1. N-Methyl-2-oxoglutaramate methylamidohydrolase
   H2O + N-Methyl-2-oxoglutaramate ⇌ 2-Oxoglutarate + methylammonium  (cytosol)
   Genes: WP_000405430.1 or WP_000877273.1 or WP_000759430.1 or WP_000447011.1

Cyanoamino acid metabolism
1. (Z)-phenylacetaldehyde-oxime hydro-lyase
   (Z)-Phenylacetaldehyde oxime ⇌ Benzyl cyanide + H2O  (cytosol)
   Genes: WP_000390601.1 or WP_000054188.1 or IC5_RS05700 or IC5_RS26225

Aminophosphonate metabolism
1. phosphonoacetaldehyde hydrolase, EC 3.11.1.1
   H2O + Phosphonoacetaldehyde → Acetaldehyde + phosphate  (cytosol)
   Genes: WP_000687359.1 or IC5_RS02340

Lipoate metabolism
1. RE1944, EC 2.3.1.65
   ATP + Lipoate ⇌ lipoyl-AMP(1-) + Diphosphate  (cytosol)
   Genes: IC5_RS01185

Carbon fixation in photosynthetic organisms
1. Sedoheptulose 1,7-bisphosphate 1-phosphohydrolase
   H2O + Sedoheptulose 1,7-bisphosphate → phosphate + Sedoheptulose 7-phosphate  (cytosol)
   Genes: WP_000861824.1

Others
1. triphosphoribosyl-dephospho-CoA synthase
   ATP + Dephospho-CoA + H+ ⇌ Adenine + 2-(5-triphosphoribosyl)-3-dephospho-CoA  (cytosol)
   Genes: IC5_RS16885 or IC5_RS21025 or WP_000517539.1
2. Peptide-methionine thioredoxin-disulfide S-oxidoreductase
   H2O + Peptide-L-methionine + Oxidized thioredoxin ⇌ Peptide-L-methionine (R)-S-oxide + Reduced thioredoxin  (cytosol)
   Genes: IC5_RS20430